Oxidative Phosphorylation in Elusimicrobium minutum Pei191
Subsystem of KBase model GCF_000020145.1, a genome-scale metabolic model of Elusimicrobium minutum Pei191. It holds 5 reactions and 1 gene.
The model file names no subsystems; reactions are grouped by the subsystem or pathway that their identifiers have in BiGG, VMH, KEGG or MetaCyc, so a group may be only a fragment of its pathway.

1. quinone reductase, EC 1.6.5.2, 1.6.99.6
   NADPH + H+ + Ubiquinone-8 -> NADP + Ubiquinol-8  (cytosol)
   Genes: EMIN_RS05745

2. quinone reductase, EC 1.6.5.2, 1.6.99.6
   NADPH + H+ + 2-Demethylmenaquinone 8 -> NADP + 2-Demethylmenaquinol 8  (cytosol)
   Genes: EMIN_RS05745

3. NADH dehydrogenase (demethylmenaquinone-8 & 2.8 protons), EC 1.6.5.3
   NADH [cytosol] + 3.8 H+ [cytosol] + 2-Demethylmenaquinone 8 [cytosol] <-> NAD [cytosol] + 2.8 H+ [extracellular space] + 2-Demethylmenaquinol 8 [cytosol]
   Genes: EMIN_RS05745

4. NADH dehydrogenase (menaquinone-8 & 2 protons), EC 1.6.5.3
   NADH [cytosol] + 3 H+ [cytosol] + Menaquinone 8 [cytosol] -> NAD [cytosol] + 2 H+ [extracellular space] + Menaquinol 8 [cytosol]
   Genes: EMIN_RS05745

5. NADPH Quinone Reductase (Menaquinone-8), EC 1.6.99.6
   NADPH + H+ + Menaquinone 8 -> NADP + Menaquinol 8  (cytosol)
   Genes: EMIN_RS05745